L-ornithine degradation II (Stickland reaction) in an organism or community that the file does not name
Subsystem of ER (cumbof/muODE), a genome-scale metabolic model of an organism or community that the file does not name. It holds 7 reactions and 3 genes.

1. L-Arginine iminohydrolase, EC 3.5.3.6
   H2O + L-Arginine → NH3 + Citrulline  (cytosol)

2. glutamine racemase, EC 5.1.1.10, 5.1.1.1
   L-Glutamine ⇌ D-Glutamine  (cytosol)
   Genes: CP001107_1_1737 or CP001107_1_2060

3. serine racemase, EC 5.1.1.10, 5.1.1.1
   L-Serine ⇌ D-Serine  (cytosol)
   Genes: CP001107_1_1737 or CP001107_1_2060

4. ornithine racemase, EC 5.1.1.10, 5.1.1.1
   Ornithine ⇌ D-Ornithine  (cytosol)
   Genes: CP001107_1_1737 or CP001107_1_2060

5. 2-Amino-3-mercaptopropionic acid racemase, EC 5.1.1.10, 5.1.1.1
   L-Cysteine ⇌ D-Cysteine  (cytosol)
   Genes: CP001107_1_1737 or CP001107_1_2060

6. Carbamoyl-phosphate:L-ornithine carbamoyltransferase, EC 2.1.3.3
   Carbamoylphosphate + Ornithine → Phosphate + H+ + Citrulline  (cytosol)
   Genes: CP001107_1_48

7. amino-acid racemase, EC 5.1.1.10, 5.1.1.1
   L-Amino acid ⇌ D-Amino acid  (cytosol)
   Genes: CP001107_1_1737 or CP001107_1_2060